# Metabolic pathways - Defluviicoccus vanus (part 1 of 6)
KEGG pathway dvn01100
Organism: Defluviicoccus vanus (Prokaryotes > Bacteria > Alphaproteobacteria > Defluviicoccus)
Derived from the reference map by orthology, which does not show that the pathway is active here.
Class: Pathway map

## Fatty acid biosynthesis, elongation (module M00083, complete in this genome)
(1) Acetyl-[acyl-carrier protein] + Malonyl-[acyl-carrier protein] <=> Acetoacetyl-[acp]. Acetyl-[acyl-carrier protein] + Malonyl-[acyl-carrier protein] <=> Acetoacetyl-[acp] + CO2 + Acyl-carrier protein (R04355, EC 2.3.1.179, 2.3.1.41). Catalysed by 3-oxoacyl-[acyl-carrier-protein] synthase I: HQ394_00695; 3-oxoacyl-[acyl-carrier-protein] synthase II: fabF (HQ394_03235).
(2) Acetoacetyl-[acp] <=> (3R)-3-Hydroxybutanoyl-[acyl-carrier protein]. (3R)-3-Hydroxybutanoyl-[acyl-carrier protein] + NADP+ <=> Acetoacetyl-[acp] + NADPH + H+ (R04533, EC 1.1.1.100). Catalysed by 3-oxoacyl-[acyl-carrier protein] reductase: fabG (HQ394_00690), fabG (HQ394_03245).
(3) (3R)-3-Hydroxybutanoyl-[acyl-carrier protein] <=> But-2-enoyl-[acyl-carrier protein]. (3R)-3-Hydroxybutanoyl-[acyl-carrier protein] <=> But-2-enoyl-[acyl-carrier protein] + H2O (R04428, EC 4.2.1.59). Catalysed by 3-hydroxyacyl-[acyl-carrier-protein] dehydratase: HQ394_00680, fabZ (HQ394_16830).
(4) But-2-enoyl-[acyl-carrier protein] <=> Butyryl-[acp]. Butyryl-[acp] + NAD+ <=> But-2-enoyl-[acyl-carrier protein] + NADH + H+ (R04429, EC 1.3.1.9). Catalysed by enoyl-[acyl-carrier protein] reductase I: fabI (HQ394_12250), fabI (HQ394_17440); enoyl-[acyl-carrier protein] reductase II: HQ394_02365. Alternatively: Butyryl-[acp] + NADP+ <=> But-2-enoyl-[acyl-carrier protein] + NADPH + H+ (R04430, EC 1.3.1.10). Catalysed by enoyl-[acyl-carrier protein] reductase I: fabI.
(5) Butyryl-[acp] + Malonyl-[acyl-carrier protein] <=> 3-Oxohexanoyl-[acp]. Butyryl-[acp] + Malonyl-[acyl-carrier protein] <=> 3-Oxohexanoyl-[acp] + CO2 + Acyl-carrier protein (R04952, EC 2.3.1.179, 2.3.1.41). Catalysed by 3-oxoacyl-[acyl-carrier-protein] synthase I: HQ394_00695; 3-oxoacyl-[acyl-carrier-protein] synthase II: fabF.
(6) 3-Oxohexanoyl-[acp] <=> (3R)-3-Hydroxyhexanoyl-[acyl-carrier protein]. (3R)-3-Hydroxyhexanoyl-[acyl-carrier protein] + NADP+ <=> 3-Oxohexanoyl-[acp] + NADPH + H+ (R04953, EC 1.1.1.100). Catalysed by 3-oxoacyl-[acyl-carrier protein] reductase: fabG.
(7) (3R)-3-Hydroxyhexanoyl-[acyl-carrier protein] <=> trans-Hex-2-enoyl-[acp]. (3R)-3-Hydroxyhexanoyl-[acyl-carrier protein] <=> trans-Hex-2-enoyl-[acp] + H2O (R04954, EC 4.2.1.59). Catalysed by 3-hydroxyacyl-[acyl-carrier-protein] dehydratase: HQ394_00680, fabZ.
(8) trans-Hex-2-enoyl-[acp] <=> Hexanoyl-[acp]. Hexanoyl-[acp] + NAD+ <=> trans-Hex-2-enoyl-[acp] + NADH + H+ (R04955, EC 1.3.1.9). Catalysed by enoyl-[acyl-carrier protein] reductase I: fabI; enoyl-[acyl-carrier protein] reductase II: HQ394_02365. Alternatively: Hexanoyl-[acp] + NADP+ <=> trans-Hex-2-enoyl-[acp] + NADPH + H+ (R04956, EC 1.3.1.10). Catalysed by enoyl-[acyl-carrier protein] reductase I: fabI.
(9) Hexanoyl-[acp] + Malonyl-[acyl-carrier protein] <=> 3-Oxooctanoyl-[acp]. Hexanoyl-[acp] + Malonyl-[acyl-carrier protein] <=> 3-Oxooctanoyl-[acp] + CO2 + Acyl-carrier protein (R04957, EC 2.3.1.179, 2.3.1.41). Catalysed by 3-oxoacyl-[acyl-carrier-protein] synthase I: HQ394_00695; 3-oxoacyl-[acyl-carrier-protein] synthase II: fabF.
(10) 3-Oxooctanoyl-[acp] <=> (3R)-3-Hydroxyoctanoyl-[acyl-carrier protein]. (3R)-3-Hydroxyoctanoyl-[acyl-carrier protein] + NADP+ <=> 3-Oxooctanoyl-[acp] + NADPH + H+ (R04536, EC 1.1.1.100). Catalysed by 3-oxoacyl-[acyl-carrier protein] reductase: fabG.
(11) (3R)-3-Hydroxyoctanoyl-[acyl-carrier protein] <=> trans-Oct-2-enoyl-[acp]. (3R)-3-Hydroxyoctanoyl-[acyl-carrier protein] <=> trans-Oct-2-enoyl-[acp] + H2O (R04537, EC 4.2.1.59). Catalysed by 3-hydroxyacyl-[acyl-carrier-protein] dehydratase: HQ394_00680, fabZ.
(12) trans-Oct-2-enoyl-[acp] <=> Octanoyl-[acp]. Octanoyl-[acp] + NAD+ <=> trans-Oct-2-enoyl-[acp] + NADH + H+ (R04958, EC 1.3.1.9). Catalysed by enoyl-[acyl-carrier protein] reductase I: fabI; enoyl-[acyl-carrier protein] reductase II: HQ394_02365. Alternatively: Octanoyl-[acp] + NADP+ <=> trans-Oct-2-enoyl-[acp] + NADPH + H+ (R04959, EC 1.3.1.10). Catalysed by enoyl-[acyl-carrier protein] reductase I: fabI.
(13) Octanoyl-[acp] + Malonyl-[acyl-carrier protein] <=> 3-Oxodecanoyl-[acp]. Octanoyl-[acp] + Malonyl-[acyl-carrier protein] <=> 3-Oxodecanoyl-[acp] + CO2 + Acyl-carrier protein (R04960, EC 2.3.1.179, 2.3.1.41). Catalysed by 3-oxoacyl-[acyl-carrier-protein] synthase I: HQ394_00695; 3-oxoacyl-[acyl-carrier-protein] synthase II: fabF.
(14) 3-Oxodecanoyl-[acp] <=> (3R)-3-Hydroxydecanoyl-[acyl-carrier protein]. (3R)-3-Hydroxydecanoyl-[acyl-carrier protein] + NADP+ <=> 3-Oxodecanoyl-[acp] + NADPH (R04534, EC 1.1.1.100). Catalysed by 3-oxoacyl-[acyl-carrier protein] reductase: fabG.
(15) (3R)-3-Hydroxydecanoyl-[acyl-carrier protein] <=> trans-Dec-2-enoyl-[acp]. (3R)-3-Hydroxydecanoyl-[acyl-carrier protein] <=> trans-Dec-2-enoyl-[acp] + H2O (R04535, EC 4.2.1.59). Catalysed by 3-hydroxyacyl-[acyl-carrier-protein] dehydratase: HQ394_00680, fabZ.
(16) trans-Dec-2-enoyl-[acp] <=> Decanoyl-[acp]. Decanoyl-[acp] + NAD+ <=> trans-Dec-2-enoyl-[acp] + NADH + H+ (R04961, EC 1.3.1.9). Catalysed by enoyl-[acyl-carrier protein] reductase I: fabI; enoyl-[acyl-carrier protein] reductase II: HQ394_02365. Alternatively: Decanoyl-[acp] + NADP+ <=> trans-Dec-2-enoyl-[acp] + NADPH + H+ (R04962, EC 1.3.1.10). Catalysed by enoyl-[acyl-carrier protein] reductase I: fabI.
(17) Decanoyl-[acp] + Malonyl-[acyl-carrier protein] <=> 3-Oxododecanoyl-[acp]. Decanoyl-[acp] + Malonyl-[acyl-carrier protein] <=> 3-Oxododecanoyl-[acp] + CO2 + Acyl-carrier protein (R04963, EC 2.3.1.179, 2.3.1.41). Catalysed by 3-oxoacyl-[acyl-carrier-protein] synthase I: HQ394_00695; 3-oxoacyl-[acyl-carrier-protein] synthase II: fabF.
(18) 3-Oxododecanoyl-[acp] <=> (3R)-3-Hydroxydodecanoyl-[acyl-carrier protein]. (3R)-3-Hydroxydodecanoyl-[acyl-carrier protein] + NADP+ <=> 3-Oxododecanoyl-[acp] + NADPH + H+ (R04964, EC 1.1.1.100). Catalysed by 3-oxoacyl-[acyl-carrier protein] reductase: fabG.
(19) (3R)-3-Hydroxydodecanoyl-[acyl-carrier protein] <=> trans-Dodec-2-enoyl-[acp]. (3R)-3-Hydroxydodecanoyl-[acyl-carrier protein] <=> trans-Dodec-2-enoyl-[acp] + H2O (R04965, EC 4.2.1.59). Catalysed by 3-hydroxyacyl-[acyl-carrier-protein] dehydratase: HQ394_00680, fabZ.
(20) trans-Dodec-2-enoyl-[acp] <=> Dodecanoyl-[acyl-carrier protein]. Dodecanoyl-[acyl-carrier protein] + NAD+ <=> trans-Dodec-2-enoyl-[acp] + NADH + H+ (R04724, EC 1.3.1.9). Catalysed by enoyl-[acyl-carrier protein] reductase I: fabI; enoyl-[acyl-carrier protein] reductase II: HQ394_02365. Alternatively: Dodecanoyl-[acyl-carrier protein] + NADP+ <=> trans-Dodec-2-enoyl-[acp] + NADPH + H+ (R04725, EC 1.3.1.10). Catalysed by enoyl-[acyl-carrier protein] reductase I: fabI.
(21) Dodecanoyl-[acyl-carrier protein] + Malonyl-[acyl-carrier protein] <=> 3-Oxotetradecanoyl-[acp]. Dodecanoyl-[acyl-carrier protein] + Malonyl-[acyl-carrier protein] <=> 3-Oxotetradecanoyl-[acp] + CO2 + Acyl-carrier protein (R04726, EC 2.3.1.179, 2.3.1.41). Catalysed by 3-oxoacyl-[acyl-carrier-protein] synthase I: HQ394_00695; 3-oxoacyl-[acyl-carrier-protein] synthase II: fabF.
(22) 3-Oxotetradecanoyl-[acp] <=> (3R)-3-Hydroxytetradecanoyl-[acyl-carrier protein]. (3R)-3-Hydroxytetradecanoyl-[acyl-carrier protein] + NADP+ <=> 3-Oxotetradecanoyl-[acp] + NADPH + H+ (R04566, EC 1.1.1.100). Catalysed by 3-oxoacyl-[acyl-carrier protein] reductase: fabG.
(23) (3R)-3-Hydroxytetradecanoyl-[acyl-carrier protein] <=> trans-Tetradec-2-enoyl-[acp]. (3R)-3-Hydroxytetradecanoyl-[acyl-carrier protein] <=> trans-Tetradec-2-enoyl-[acp] + H2O (R04568, EC 4.2.1.59). Catalysed by 3-hydroxyacyl-[acyl-carrier-protein] dehydratase: HQ394_00680, fabZ.
(24) trans-Tetradec-2-enoyl-[acp] <=> Tetradecanoyl-[acp]. Tetradecanoyl-[acp] + NAD+ <=> trans-Tetradec-2-enoyl-[acp] + NADH + H+ (R04966, EC 1.3.1.9). Catalysed by enoyl-[acyl-carrier protein] reductase I: fabI; enoyl-[acyl-carrier protein] reductase II: HQ394_02365. Alternatively: Tetradecanoyl-[acp] + NADP+ <=> trans-Tetradec-2-enoyl-[acp] + NADPH + H+ (R04967, EC 1.3.1.10). Catalysed by enoyl-[acyl-carrier protein] reductase I: fabI.
(25) Tetradecanoyl-[acp] + Malonyl-[acyl-carrier protein] <=> 3-Oxohexadecanoyl-[acp]. Tetradecanoyl-[acp] + Malonyl-[acyl-carrier protein] <=> 3-Oxohexadecanoyl-[acp] + CO2 + Acyl-carrier protein (R04968, EC 2.3.1.179, 2.3.1.41). Catalysed by 3-oxoacyl-[acyl-carrier-protein] synthase I: HQ394_00695; 3-oxoacyl-[acyl-carrier-protein] synthase II: fabF.
(26) 3-Oxohexadecanoyl-[acp] <=> (3R)-3-Hydroxypalmitoyl-[acyl-carrier protein]. (3R)-3-Hydroxypalmitoyl-[acyl-carrier protein] + NADP+ <=> 3-Oxohexadecanoyl-[acp] + NADPH + H+ (R04543, EC 1.1.1.100). Catalysed by 3-oxoacyl-[acyl-carrier protein] reductase: fabG.
(27) (3R)-3-Hydroxypalmitoyl-[acyl-carrier protein] <=> trans-Hexadec-2-enoyl-[acp]. (3R)-3-Hydroxypalmitoyl-[acyl-carrier protein] <=> trans-Hexadec-2-enoyl-[acp] + H2O (R04544, EC 4.2.1.59). Catalysed by 3-hydroxyacyl-[acyl-carrier-protein] dehydratase: HQ394_00680, fabZ.
(28) trans-Hexadec-2-enoyl-[acp] <=> Hexadecanoyl-[acp]. Hexadecanoyl-[acp] + NAD+ <=> trans-Hexadec-2-enoyl-[acp] + NADH + H+ (R04969, EC 1.3.1.9). Catalysed by enoyl-[acyl-carrier protein] reductase I: fabI; enoyl-[acyl-carrier protein] reductase II: HQ394_02365. Alternatively: Hexadecanoyl-[acp] + NADP+ <=> trans-Hexadec-2-enoyl-[acp] + NADPH + H+ (R04970, EC 1.3.1.10). Catalysed by enoyl-[acyl-carrier protein] reductase I: fabI.

## Valine/isoleucine biosynthesis, pyruvate => valine / 2-oxobutanoate => isoleucine (module M00019, complete in this genome)
(1) Pyruvate <=> (S)-2-Acetolactate. (S)-2-Acetolactate + CO2 <=> 2 Pyruvate (R00226, EC 2.2.1.6). Catalysed by acetolactate synthase I/II/III large subunit: HQ394_11300, HQ394_17025; acetolactate synthase I/III small subunit: ilvN (HQ394_17030).
(2) (S)-2-Acetolactate <=> 3-Hydroxy-3-methyl-2-oxobutanoic acid (R05071, EC 1.1.1.86). Catalysed by ketol-acid reductoisomerase: ilvC (HQ394_17035).
(3) 3-Hydroxy-3-methyl-2-oxobutanoic acid => (R)-2,3-Dihydroxy-3-methylbutanoate. (R)-2,3-Dihydroxy-3-methylbutanoate + NADP+ <=> 3-Hydroxy-3-methyl-2-oxobutanoic acid + NADPH + H+ (R04440, EC 1.1.1.86). Catalysed by ketol-acid reductoisomerase: ilvC.
* Alternative to steps 2-3: (S)-2-Acetolactate => (R)-2,3-Dihydroxy-3-methylbutanoate. (R)-2,3-Dihydroxy-3-methylbutanoate + NADP+ <=> (S)-2-Acetolactate + NADPH + H+ (R04439, EC 1.1.1.86). Catalysed by ketol-acid reductoisomerase: ilvC.
(4) (R)-2,3-Dihydroxy-3-methylbutanoate <=> 3-Methyl-2-oxobutanoic acid. (R)-2,3-Dihydroxy-3-methylbutanoate <=> 3-Methyl-2-oxobutanoic acid + H2O (R04441, EC 4.2.1.9). Catalysed by dihydroxy-acid dehydratase: ilvD (HQ394_06110).
(5) 3-Methyl-2-oxobutanoic acid <=> L-Valine. L-Valine + 2-Oxoglutarate <=> 3-Methyl-2-oxobutanoic acid + L-Glutamate (R01214, EC 2.6.1.42). Catalysed by branched-chain amino acid aminotransferase: HQ394_14040.
(6) New starting compound: 2-Oxobutanoate <=> (S)-2-Aceto-2-hydroxybutanoate. Pyruvate + 2-Oxobutanoate <=> (S)-2-Aceto-2-hydroxybutanoate + CO2 (R08648, EC 2.2.1.6). Catalysed by acetolactate synthase I/II/III large subunit: HQ394_11300, HQ394_17025; acetolactate synthase I/III small subunit: ilvN.
(7) (S)-2-Aceto-2-hydroxybutanoate <=> (R)-3-Hydroxy-3-methyl-2-oxopentanoate (R05069, EC 1.1.1.86). Catalysed by ketol-acid reductoisomerase: ilvC.
(8) (R)-3-Hydroxy-3-methyl-2-oxopentanoate => (R)-2,3-Dihydroxy-3-methylpentanoate. (R)-2,3-Dihydroxy-3-methylpentanoate + NADP+ <=> (R)-3-Hydroxy-3-methyl-2-oxopentanoate + NADPH + H+ (R05068, EC 1.1.1.86). Catalysed by ketol-acid reductoisomerase: ilvC.
(9) (R)-2,3-Dihydroxy-3-methylpentanoate <=> (S)-3-Methyl-2-oxopentanoic acid. (R)-2,3-Dihydroxy-3-methylpentanoate <=> (S)-3-Methyl-2-oxopentanoic acid + H2O (R05070, EC 4.2.1.9). Catalysed by dihydroxy-acid dehydratase: ilvD.
(10) (S)-3-Methyl-2-oxopentanoic acid <=> L-Isoleucine. L-Isoleucine + 2-Oxoglutarate <=> (S)-3-Methyl-2-oxopentanoic acid + L-Glutamate (R02199, EC 2.6.1.42). Catalysed by branched-chain amino acid aminotransferase: HQ394_14040.

## Glycolysis (Embden-Meyerhof pathway), glucose => pyruvate (module M00001, complete in this genome)
(1) alpha-D-Glucose <=> alpha-D-Glucose 6-phosphate. ATP + alpha-D-Glucose <=> ADP + alpha-D-Glucose 6-phosphate (R01786, EC 2.7.1.2). Catalysed by glucokinase: HQ394_07575.
(2) alpha-D-Glucose 6-phosphate <=> D-Fructose 6-phosphate (R13199, EC 5.3.1.9). Catalysed by glucose-6-phosphate isomerase: pgi (HQ394_15090).
(3) D-Fructose 6-phosphate <=> D-Fructose 1,6-bisphosphate. ATP + D-Fructose 6-phosphate <=> ADP + D-Fructose 1,6-bisphosphate (R00756, EC 2.7.1.11). Catalysed by 6-phosphofructokinase 2: HQ394_04340; ATP-dependent phosphofructokinase / diphosphate-dependent phosphofructokinase: HQ394_11345, HQ394_17210.
(4) D-Fructose 1,6-bisphosphate <=> Glycerone phosphate + D-Glyceraldehyde 3-phosphate (R01068, EC 4.1.2.13). Catalysed by fructose-bisphosphate aldolase, class II: fbaA (HQ394_18915); fructose-bisphosphate aldolase, class I: HQ394_17905.
(5) Glycerone phosphate <=> D-Glyceraldehyde 3-phosphate. D-Glyceraldehyde 3-phosphate <=> Glycerone phosphate (R01015, EC 5.3.1.1). Catalysed by triosephosphate isomerase (TIM): HQ394_17670.
(6) D-Glyceraldehyde 3-phosphate <=> 3-Phospho-D-glyceroyl phosphate. D-Glyceraldehyde 3-phosphate + Orthophosphate + NAD+ <=> 3-Phospho-D-glyceroyl phosphate + NADH + H+ (R01061, EC 1.2.1.12). Catalysed by glyceraldehyde 3-phosphate dehydrogenase (phosphorylating): gap (HQ394_17915).
(7) 3-Phospho-D-glyceroyl phosphate <=> 3-Phospho-D-glycerate. ATP + 3-Phospho-D-glycerate <=> ADP + 3-Phospho-D-glyceroyl phosphate (R01512, EC 2.7.2.3). Catalysed by phosphoglycerate kinase: HQ394_01010.
(8) 3-Phospho-D-glycerate <=> 2-Phospho-D-glycerate. 2-Phospho-D-glycerate <=> 3-Phospho-D-glycerate (R01518, EC 5.4.2.11). Catalysed by 2,3-bisphosphoglycerate-dependent phosphoglycerate mutase: gpmA (HQ394_13980).
(9) 2-Phospho-D-glycerate <=> Phosphoenolpyruvate. 2-Phospho-D-glycerate <=> Phosphoenolpyruvate + H2O (R00658, EC 4.2.1.11). Catalysed by enolase 1/2/3: eno (HQ394_17650).
(10) Phosphoenolpyruvate <=> Pyruvate. ATP + Pyruvate <=> ADP + Phosphoenolpyruvate (R00200, EC 2.7.1.40). Catalysed by pyruvate kinase: pyk (HQ394_00625), pyk (HQ394_02130), HQ394_12165.

## Lysine biosynthesis, succinyl-DAP pathway, aspartate => lysine (module M00016, complete in this genome)
(1) L-Aspartate <=> 4-Phospho-L-aspartate. ATP + L-Aspartate <=> ADP + 4-Phospho-L-aspartate (R00480, EC 2.7.2.4). Catalysed by aspartate kinase: HQ394_02370.
(2) 4-Phospho-L-aspartate <=> L-Aspartate 4-semialdehyde. L-Aspartate 4-semialdehyde + Orthophosphate + NADP+ <=> 4-Phospho-L-aspartate + NADPH + H+ (R02291, EC 1.2.1.11). Catalysed by aspartate-semialdehyde dehydrogenase: HQ394_16315.
(3) L-Aspartate 4-semialdehyde <=> (2S,4S)-4-Hydroxy-2,3,4,5-tetrahydrodipicolinate. L-Aspartate 4-semialdehyde + Pyruvate <=> (2S,4S)-4-Hydroxy-2,3,4,5-tetrahydrodipicolinate + H2O (R10147, EC 4.3.3.7). Catalysed by 4-hydroxy-tetrahydrodipicolinate synthase: HQ394_07490, HQ394_08190, HQ394_16380.
(4) (2S,4S)-4-Hydroxy-2,3,4,5-tetrahydrodipicolinate <=> 2,3,4,5-Tetrahydrodipicolinate. 2,3,4,5-Tetrahydrodipicolinate + NAD+ + H2O <=> (2S,4S)-4-Hydroxy-2,3,4,5-tetrahydrodipicolinate + NADH + H+ (R04198, EC 1.17.1.8). Catalysed by 4-hydroxy-tetrahydrodipicolinate reductase: HQ394_14235. Alternatively: 2,3,4,5-Tetrahydrodipicolinate + NADP+ + H2O <=> (2S,4S)-4-Hydroxy-2,3,4,5-tetrahydrodipicolinate + NADPH + H+ (R04199, EC 1.17.1.8). Catalysed by 4-hydroxy-tetrahydrodipicolinate reductase: HQ394_14235.
(5) 2,3,4,5-Tetrahydrodipicolinate <=> N-Succinyl-2-L-amino-6-oxoheptanedioate. Succinyl-CoA + 2,3,4,5-Tetrahydrodipicolinate + H2O <=> CoA + N-Succinyl-2-L-amino-6-oxoheptanedioate (R04365, EC 2.3.1.117). Catalysed by 2,3,4,5-tetrahydropyridine-2,6-dicarboxylate N-succinyltransferase: dapD (HQ394_16580).
(6) N-Succinyl-2-L-amino-6-oxoheptanedioate <=> N-Succinyl-LL-2,6-diaminoheptanedioate. N-Succinyl-LL-2,6-diaminoheptanedioate + 2-Oxoglutarate <=> N-Succinyl-2-L-amino-6-oxoheptanedioate + L-Glutamate (R04475, EC 2.6.1.17). Catalysed by acetylornithine/N-succinyldiaminopimelate aminotransferase: HQ394_14490; N-succinyldiaminopimelate aminotransferase: HQ394_11485.
(7) N-Succinyl-LL-2,6-diaminoheptanedioate <=> LL-2,6-Diaminoheptanedioate. N-Succinyl-LL-2,6-diaminoheptanedioate + H2O <=> Succinate + LL-2,6-Diaminoheptanedioate (R02734, EC 3.5.1.18). Catalysed by succinyl-diaminopimelate desuccinylase: dapE (HQ394_16585).
(8) LL-2,6-Diaminoheptanedioate <=> meso-2,6-Diaminoheptanedioate (R02735, EC 5.1.1.7). Catalysed by diaminopimelate epimerase: HQ394_05775.
(9) meso-2,6-Diaminoheptanedioate <=> L-Lysine. meso-2,6-Diaminoheptanedioate <=> L-Lysine + CO2 (R00451, EC 4.1.1.20). Catalysed by diaminopimelate decarboxylase: lysA (HQ394_15570).

## Cobalamin biosynthesis, cobyrinate a,c-diamide => cobalamin (module M00122, complete in this genome)
(1) Cob(II)yrinate a,c diamide <=> Adenosyl cobyrinate a,c diamide. 2 ATP + 2 Cob(II)yrinate a,c diamide + [Reduced NADPH---hemoprotein reductase] <=> 2 Triphosphate + 2 Adenosyl cobyrinate a,c diamide + [Oxidized NADPH---hemoprotein reductase] (R12184, EC 2.5.1.17). Catalysed by cob(I)alamin adenosyltransferase: HQ394_01000; cob(I)alamin adenosyltransferase: cobO (HQ394_03730).
(2) Adenosyl cobyrinate a,c diamide <=> Adenosyl cobyrinate hexaamide. Adenosyl cobyrinate a,c diamide + 4 L-Glutamine + 4 ATP + 4 H2O <=> Adenosyl cobyrinate hexaamide + 4 L-Glutamate + 4 Orthophosphate + 4 ADP (R05225, EC 6.3.5.10). Catalysed by adenosylcobyric acid synthase: HQ394_03735.
(3) Adenosyl cobyrinate hexaamide <=> Adenosyl cobinamide. ATP + Adenosyl cobyrinate hexaamide + (R)-1-Aminopropan-2-ol <=> ADP + Orthophosphate + Adenosyl cobinamide (R07302, EC 6.3.1.10). Catalysed by cobalamin biosynthesis protein CobC: HQ394_12130; adenosylcobinamide-phosphate synthase: cobD (HQ394_04405).
(4) Adenosyl cobinamide <=> Adenosyl cobinamide phosphate. Adenosyl cobinamide + ATP <=> Adenosyl cobinamide phosphate + ADP (R05221, EC 2.7.1.156). Catalysed by adenosylcobinamide kinase / adenosylcobinamide-phosphate guanylyltransferase: cobU (HQ394_01545). Alternatively: Adenosyl cobinamide + GTP <=> Adenosyl cobinamide phosphate + GDP (R06558, EC 2.7.1.156). Catalysed by adenosylcobinamide kinase / adenosylcobinamide-phosphate guanylyltransferase: cobU.
* Alternative to steps 3-4: Adenosyl cobyrinate hexaamide <=> Adenosyl cobinamide phosphate. Adenosyl cobyrinate hexaamide + D-1-Aminopropan-2-ol O-phosphate + ATP <=> Adenosyl cobinamide phosphate + ADP + Orthophosphate (R06529, EC 6.3.1.10). Catalysed by cobalamin biosynthesis protein CobC: HQ394_12130; adenosylcobinamide-phosphate synthase: cobD.
(5) Adenosyl cobinamide phosphate <=> Adenosine-GDP-cobinamide. Adenosyl cobinamide phosphate + GTP <=> Adenosine-GDP-cobinamide + Diphosphate (R05222, EC 2.7.7.62). Catalysed by adenosylcobinamide kinase / adenosylcobinamide-phosphate guanylyltransferase: cobU.
(6) New starting compound: Dimethylbenzimidazole <=> N1-(5-Phospho-alpha-D-ribosyl)-5,6-dimethylbenzimidazole. Nicotinate D-ribonucleotide + Dimethylbenzimidazole <=> Nicotinate + N1-(5-Phospho-alpha-D-ribosyl)-5,6-dimethylbenzimidazole + H+ (R04148, EC 2.4.2.21). Catalysed by nicotinate-nucleotide--dimethylbenzimidazole phosphoribosyltransferase: cobT (HQ394_01525).
(7) N1-(5-Phospho-alpha-D-ribosyl)-5,6-dimethylbenzimidazole <=> alpha-Ribazole. N1-(5-Phospho-alpha-D-ribosyl)-5,6-dimethylbenzimidazole + H2O <=> alpha-Ribazole + Orthophosphate (R04594, EC 3.1.3.73). Catalysed by alpha-ribazole phosphatase: HQ394_01535, HQ394_01540.
(8) Adenosine-GDP-cobinamide + alpha-Ribazole <=> Cobamide coenzyme. Cobamide coenzyme + GMP <=> Adenosine-GDP-cobinamide + alpha-Ribazole (R05223, EC 2.7.8.26). Catalysed by adenosylcobinamide-GDP ribazoletransferase: HQ394_01530.

## Gluconeogenesis, oxaloacetate => fructose-6P (module M00003, complete in this genome)
(1) Oxaloacetate <=> Phosphoenolpyruvate. GTP + Oxaloacetate <=> GDP + Phosphoenolpyruvate + CO2 (R00431, EC 4.1.1.32). Catalysed by phosphoenolpyruvate carboxykinase (GTP): HQ394_07515. Alternatively: ITP + Oxaloacetate <=> IDP + Phosphoenolpyruvate + CO2 (R00726, EC 4.1.1.32). Catalysed by phosphoenolpyruvate carboxykinase (GTP): HQ394_07515.
(2) Phosphoenolpyruvate <=> 2-Phospho-D-glycerate. Reaction R00658 (eno), as in step 9 of module M00001.
(3) 2-Phospho-D-glycerate <=> 3-Phospho-D-glycerate. Reaction R01518 (gpmA), as in step 8 of module M00001.
(4) 3-Phospho-D-glycerate <=> 3-Phospho-D-glyceroyl phosphate. Reaction R01512 (HQ394_01010), as in step 7 of module M00001.
(5) 3-Phospho-D-glyceroyl phosphate <=> D-Glyceraldehyde 3-phosphate. Reaction R01061 (gap), as in step 6 of module M00001.
(6) D-Glyceraldehyde 3-phosphate <=> Glycerone phosphate. Reaction R01015 (HQ394_17670), as in step 5 of module M00001.
(7) Glycerone phosphate + D-Glyceraldehyde 3-phosphate <=> D-Fructose 1,6-bisphosphate. Reaction R01068 (fbaA, HQ394_17905), as in step 4 of module M00001.
(8) D-Fructose 1,6-bisphosphate <=> D-Fructose 6-phosphate. D-Fructose 1,6-bisphosphate + H2O <=> D-Fructose 6-phosphate + Orthophosphate (R00762, EC 3.1.3.11). Catalysed by fructose-1,6-bisphosphatase I: HQ394_04230.

## PreQ1 biosynthesis, GTP => 7-Aminomethyl-7-deazaguanine (module M00988, complete in this genome)
(1) GTP <=> Formamidopyrimidine nucleoside triphosphate. GTP + H2O <=> Formamidopyrimidine nucleoside triphosphate (R00428, EC 3.5.4.16). Catalysed by GTP cyclohydrolase IA: folE (HQ394_14460).
(2) Formamidopyrimidine nucleoside triphosphate <=> 2,5-Diaminopyrimidine nucleoside triphosphate. Formamidopyrimidine nucleoside triphosphate + H2O <=> 2,5-Diaminopyrimidine nucleoside triphosphate + Formate (R05046, EC 3.5.4.16). Catalysed by GTP cyclohydrolase IA: folE.
(3) 2,5-Diaminopyrimidine nucleoside triphosphate <=> 2,5-Diamino-6-(5'-triphosphoryl-3',4'-trihydroxy-2'-oxopentyl)-amino-4-oxopyrimidine (R05048, EC 3.5.4.16). Catalysed by GTP cyclohydrolase IA: folE.
(4) 2,5-Diamino-6-(5'-triphosphoryl-3',4'-trihydroxy-2'-oxopentyl)-amino-4-oxopyrimidine <=> 7,8-Dihydroneopterin 3'-triphosphate. 7,8-Dihydroneopterin 3'-triphosphate + H2O <=> 2,5-Diamino-6-(5'-triphosphoryl-3',4'-trihydroxy-2'-oxopentyl)-amino-4-oxopyrimidine (R04639, EC 3.5.4.16). Catalysed by GTP cyclohydrolase IA: folE.
(5) 7,8-Dihydroneopterin 3'-triphosphate <=> 6-Carboxy-5,6,7,8-tetrahydropterin. 7,8-Dihydroneopterin 3'-triphosphate + H2O <=> 6-Carboxy-5,6,7,8-tetrahydropterin + Acetaldehyde + Triphosphate (R09959, EC 4.1.2.50). Catalysed by 6-pyruvoyltetrahydropterin/6-carboxytetrahydropterin synthase: queD (HQ394_04205).
(6) 6-Carboxy-5,6,7,8-tetrahydropterin <=> 7-Carboxy-7-carbaguanine. 6-Carboxy-5,6,7,8-tetrahydropterin <=> 7-Carboxy-7-carbaguanine + Ammonia (R10002, EC 4.3.99.3). Catalysed by 7-carboxy-7-deazaguanine synthase: queE (HQ394_04200).
(7) 7-Carboxy-7-carbaguanine <=> 7-Cyano-7-carbaguanine. 2 ATP + Ammonia + 7-Carboxy-7-carbaguanine <=> 2 AMP + 2 Diphosphate + 7-Cyano-7-carbaguanine (R09978, EC 6.3.4.20). Catalysed by 7-cyano-7-deazaguanine synthase: queC (HQ394_02825).
(8) 7-Cyano-7-carbaguanine <=> 7-Aminomethyl-7-carbaguanine. 7-Aminomethyl-7-carbaguanine + 2 NADP+ <=> 7-Cyano-7-carbaguanine + 2 NADPH + 2 H+ (R07605, EC 1.7.1.13). Catalysed by 7-cyano-7-deazaguanine reductase: queF (HQ394_02215).

## Shikimate pathway, phosphoenolpyruvate + erythrose-4P => chorismate (module M00022, complete in this genome)
(1) Phosphoenolpyruvate + D-Erythrose 4-phosphate <=> 2-Dehydro-3-deoxy-D-arabino-heptonate 7-phosphate. Phosphoenolpyruvate + D-Erythrose 4-phosphate + H2O <=> 2-Dehydro-3-deoxy-D-arabino-heptonate 7-phosphate + Orthophosphate (R01826, EC 2.5.1.54). Catalysed by 3-deoxy-7-phosphoheptulonate synthase: HQ394_03475.
(2) 2-Dehydro-3-deoxy-D-arabino-heptonate 7-phosphate <=> 3-Dehydroquinate. 2-Dehydro-3-deoxy-D-arabino-heptonate 7-phosphate <=> 3-Dehydroquinate + Orthophosphate (R03083, EC 4.2.3.4). Catalysed by 3-dehydroquinate synthase: HQ394_00970, HQ394_08710.
(3) 3-Dehydroquinate <=> 3-Dehydroshikimate. 3-Dehydroquinate <=> 3-Dehydroshikimate + H2O (R03084, EC 4.2.1.10). Catalysed by 3-dehydroquinate dehydratase II: aroQ (HQ394_01430).
(4) 3-Dehydroshikimate <=> Shikimate. Shikimate + NADP+ <=> 3-Dehydroshikimate + NADPH + H+ (R02413, EC 1.1.1.25). Catalysed by shikimate dehydrogenase: HQ394_06265, HQ394_10465.
(5) Shikimate <=> Shikimate 3-phosphate. ATP + Shikimate <=> ADP + Shikimate 3-phosphate (R02412, EC 2.7.1.71). Catalysed by shikimate kinase: HQ394_08705.
(6) Shikimate 3-phosphate <=> 5-O-(1-Carboxyvinyl)-3-phosphoshikimate. Phosphoenolpyruvate + Shikimate 3-phosphate <=> Orthophosphate + 5-O-(1-Carboxyvinyl)-3-phosphoshikimate (R03460, EC 2.5.1.19). Catalysed by 3-phosphoshikimate 1-carboxyvinyltransferase: aroA (HQ394_16420).
(7) 5-O-(1-Carboxyvinyl)-3-phosphoshikimate <=> Chorismate. 5-O-(1-Carboxyvinyl)-3-phosphoshikimate <=> Chorismate + Orthophosphate (R01714, EC 4.2.3.5). Catalysed by chorismate synthase: aroC (HQ394_17435).

## Citrate cycle, first carbon oxidation, oxaloacetate => 2-oxoglutarate (module M00010, complete in this genome)
(1) Oxaloacetate + Acetyl-CoA <=> Citrate. Citrate + CoA <=> Acetyl-CoA + H2O + Oxaloacetate (R00351, EC 2.3.3.1). Catalysed by citrate synthase: gltA (HQ394_18745).
(2) Citrate <=> Isocitrate. Citrate <=> cis-Aconitate + H2O (R01325, EC 4.2.1.3). Catalysed by aconitate hydratase A / 2-methylisocitrate dehydratase: acnA (HQ394_05750). Then: Isocitrate <=> cis-Aconitate + H2O (R01900, EC 4.2.1.3). Catalysed by aconitate hydratase A / 2-methylisocitrate dehydratase: acnA. Alternatively: Citrate <=> Isocitrate (R01324, EC 4.2.1.3). Catalysed by aconitate hydratase A / 2-methylisocitrate dehydratase: acnA.
(3) Isocitrate <=> 2-Oxoglutarate. Isocitrate + NADP+ <=> Oxalosuccinate + NADPH + H+ (R01899, EC 1.1.1.42). Catalysed by isocitrate dehydrogenase: HQ394_16205. Then: Oxalosuccinate <=> 2-Oxoglutarate + CO2 (R00268, EC 1.1.1.42). Catalysed by isocitrate dehydrogenase: HQ394_16205. Alternatively: Isocitrate + NADP+ <=> 2-Oxoglutarate + CO2 + NADPH + H+ (R00267, EC 1.1.1.42). Catalysed by isocitrate dehydrogenase: HQ394_16205.

## Ornithine biosynthesis, glutamate => ornithine (module M00028, complete in this genome)
(1) L-Glutamate <=> N-Acetyl-L-glutamate. Acetyl-CoA + L-Glutamate <=> CoA + N-Acetyl-L-glutamate (R00259, EC 2.3.1.1). Catalysed by glutamate N-acetyltransferase / amino-acid N-acetyltransferase: argJ (HQ394_02170).
(2) N-Acetyl-L-glutamate <=> N-Acetyl-L-glutamate 5-phosphate. ATP + N-Acetyl-L-glutamate <=> ADP + N-Acetyl-L-glutamate 5-phosphate (R02649, EC 2.7.2.8). Catalysed by acetylglutamate kinase: argB (HQ394_16570).
(3) N-Acetyl-L-glutamate 5-phosphate <=> N-Acetyl-L-glutamate 5-semialdehyde. N-Acetyl-L-glutamate 5-semialdehyde + Orthophosphate + NADP+ <=> N-Acetyl-L-glutamate 5-phosphate + NADPH + H+ (R03443, EC 1.2.1.38). Catalysed by N-acetyl-gamma-glutamyl-phosphate reductase: HQ394_18825.
(4) N-Acetyl-L-glutamate 5-semialdehyde <=> N-Acetylornithine. N-Acetylornithine + 2-Oxoglutarate <=> N-Acetyl-L-glutamate 5-semialdehyde + L-Glutamate (R02283, EC 2.6.1.11). Catalysed by acetylornithine/N-succinyldiaminopimelate aminotransferase: HQ394_14490.
(5) N-Acetylornithine <=> L-Ornithine. N-Acetylornithine + H2O <=> Acetate + L-Ornithine (R00669, EC 3.5.1.16). Catalysed by acetylornithine deacetylase: argE (HQ394_14465). Alternatively: N-Acetylornithine + L-Glutamate <=> L-Ornithine + N-Acetyl-L-glutamate (R02282, EC 2.3.1.35). Catalysed by glutamate N-acetyltransferase / amino-acid N-acetyltransferase: argJ.

## Threonine biosynthesis, aspartate => homoserine => threonine (module M00018, complete in this genome)
(1) L-Aspartate <=> 4-Phospho-L-aspartate. Reaction R00480 (HQ394_02370), as in step 1 of module M00016.
(2) 4-Phospho-L-aspartate <=> L-Aspartate 4-semialdehyde. Reaction R02291 (HQ394_16315), as in step 2 of module M00016.
(3) L-Aspartate 4-semialdehyde <=> L-Homoserine. L-Homoserine + NAD+ <=> L-Aspartate 4-semialdehyde + NADH + H+ (R01773, EC 1.1.1.3). Catalysed by homoserine dehydrogenase: HQ394_02885. Alternatively: L-Homoserine + NADP+ <=> L-Aspartate 4-semialdehyde + NADPH + H+ (R01775, EC 1.1.1.3). Catalysed by homoserine dehydrogenase: HQ394_02885.
(4) L-Homoserine <=> O-Phospho-L-homoserine. ATP + L-Homoserine <=> ADP + O-Phospho-L-homoserine (R01771, EC 2.7.1.39). Catalysed by homoserine kinase type II: HQ394_11565.
(5) O-Phospho-L-homoserine <=> L-Threonine. O-Phospho-L-homoserine + H2O <=> L-Threonine + Orthophosphate (R01466, EC 4.2.3.1). Catalysed by threonine synthase: HQ394_14715.

## Trehalose biosynthesis, D-glucose-1P => trehalose (module M00565, complete in this genome)
(1) D-Glucose 1-phosphate <=> ADP-glucose. ATP + D-Glucose 1-phosphate <=> Diphosphate + ADP-glucose (R00948, EC 2.7.7.27). Catalysed by glucose-1-phosphate adenylyltransferase: glgC (HQ394_02705), glgC (HQ394_07390).
(2) ADP-glucose <=> Amylose. ADP-glucose + Amylose <=> ADP + Amylose (R02421, EC 2.4.1.21). Catalysed by starch synthase: HQ394_07780, glgA (HQ394_09160).
(3) Amylose <=> Starch (R02110, EC 2.4.1.18). Catalysed by 1,4-alpha-glucan branching enzyme: HQ394_03135, glgB (HQ394_17675), glgB (HQ394_18470); 1,4-alpha-glucan branching enzyme: HQ394_15695.
(4) Starch <=> Maltodextrin. Starch + n H2O <=> (n+1) Maltodextrin (R11261, EC 3.2.1.68). Catalysed by isoamylase: glgX (HQ394_07800), glgX (HQ394_08285).
(5) Maltodextrin <=> 1-alpha-D-[(1->4)-alpha-D-Glucosyl](n-1)-alpha-D-glucopyranoside (R01824, EC 5.4.99.15). Catalysed by (1->4)-alpha-D-glucan 1-alpha-D-glucosylmutase: treY (HQ394_08270).
(6) 1-alpha-D-[(1->4)-alpha-D-Glucosyl](n-1)-alpha-D-glucopyranoside <=> alpha,alpha-Trehalose. 1-alpha-D-[(1->4)-alpha-D-Glucosyl](n-1)-alpha-D-glucopyranoside + H2O <=> alpha,alpha-Trehalose + Maltodextrin (R11256, EC 3.2.1.141). Catalysed by maltooligosyltrehalose trehalohydrolase: treZ (HQ394_07400).

## Guanine ribonucleotide biosynthesis, IMP => GDP,GTP (module M00050, complete in this genome)
(1) IMP <=> Xanthosine 5'-phosphate. IMP + NAD+ + H2O <=> Xanthosine 5'-phosphate + NADH + H+ (R01130, EC 1.1.1.205). Catalysed by IMP dehydrogenase: guaB (HQ394_12755).
(2) Xanthosine 5'-phosphate <=> GMP. ATP + Xanthosine 5'-phosphate + Ammonia <=> AMP + Diphosphate + GMP (R01230, EC 6.3.5.2). Catalysed by GMP synthase (glutamine-hydrolysing): guaA (HQ394_12760). Alternatively: ATP + Xanthosine 5'-phosphate + L-Glutamine + H2O <=> AMP + Diphosphate + GMP + L-Glutamate (R01231, EC 6.3.5.2). Catalysed by GMP synthase (glutamine-hydrolysing): guaA.
(3) GMP <=> GDP. ATP + GMP <=> ADP + GDP (R00332, EC 2.7.4.8). Catalysed by guanylate kinase: gmk (HQ394_03220).
(4) GDP <=> GTP. ATP + GDP <=> ADP + GTP (R00330, EC 2.7.4.6). Catalysed by nucleoside-diphosphate kinase: ndk (HQ394_01845).

## Pyrimidine ribonucleotide biosynthesis, UMP => UDP/UTP,CDP/CTP (module M00052, complete in this genome)
(1) UMP <=> UDP. ATP + UMP <=> ADP + UDP (R00158, EC 2.7.4.22). Catalysed by uridylate kinase: HQ394_16790.
(2) UDP <=> UTP. ATP + UDP <=> ADP + UTP (R00156, EC 2.7.4.6). Catalysed by nucleoside-diphosphate kinase: ndk.
(3) UTP <=> CTP. ATP + UTP + Ammonia <=> ADP + Orthophosphate + CTP (R00571, EC 6.3.4.2). Catalysed by CTP synthase: HQ394_17660. Alternatively: ATP + UTP + L-Glutamine + H2O <=> ADP + Orthophosphate + CTP + L-Glutamate (R00573, EC 6.3.4.2). Catalysed by CTP synthase: HQ394_17660.
(4) CTP <=> CDP. ATP + CDP <=> ADP + CTP (R00570, EC 2.7.4.6). Catalysed by nucleoside-diphosphate kinase: ndk.
